One subsystem of AGORA2 Acinetobacter baumannii AB TG2022, a genome-scale metabolic model of Acinetobacter baumannii AB TG2022, version 2.01: 7 reactions and 9 genes.

1. N-acetylglutamate synthase, EC 2.3.1.1
   Acetyl-CoA + L-glutamate -> N-acetyl-L-glutamate(2-) + CoA + H+  (cytosol)
   Genes: 1221275.3.1957_1.peg or 1221275.3.3439_19_1.peg or 1221275.3.3439_19_1.peg or 1221275.3.895_1.peg

2. Acetylornithine deacetylase, reversible, EC 3.5.1.14, 3.5.1.16
   N(2)-acetyl-L-ornithine + H2O <-> Acetate + Ornithine  (cytosol)
   Genes: 1221275.3.1683_10.peg or 1221275.3.1737_10.peg or 1221275.3.2540_14.peg or 1221275.3.3204_8.peg

3. ornithine carbamoyltransferase, EC 2.1.3.3
   Carbamoyl phosphate + Ornithine <-> L-citrulline + H+ + phosphate  (cytosol)
   Genes: 1221275.3.2696_21.peg

4. Ornithine Decarboxylase, EC 4.1.1.17
   H+ + Ornithine -> CO2 + Putrescine  (cytosol)

5. Spermidine Synthase, EC 2.5.1.16
   S-Adenosylmethioninamine + Putrescine -> 5-Methylthioadenosine + H+ + Spermidine  (cytosol)

6. N-acetyl-g-glutamyl-phosphate reductase, EC 1.2.1.38
   2-acetamido-5-oxopentanoate + NADP+ + phosphate <-> N-acetyl-L-gamma-glutamyl phosphate(3-) + H+ + NADPH  (cytosol)
   Genes: 1221275.3.2208.peg

7. L-Glutamate 5-Semialdehyde Dehydratase (Spontaneous)
   L-Glutamate 5-semialdehyde -> 1-Pyrroline-5-carboxylate + H2O + H+  (cytosol)

Subsystem: Urea cycle